1121115.15 (emmamglass/ProbioticsAndWomensHealth): Nitrogen metabolism
Organism: Blautia wexlerae DSM 19850
6 reactions and 17 genes.
The model file names no subsystems; reactions are grouped by the subsystem or pathway that their identifiers have in BiGG, VMH, KEGG or MetaCyc, so a group may be only a fragment of its pathway.
The model names genes by KEGG entries, such as rob:CK5_17270. These are probably homologs, not this organism's own genes.

- Carbamate + ATP <=> Carbamoylphosphate + ADP in the cytosol. ATP:carbamate phosphotransferase (EC 2.7.2.2), encoded by rob:CK5_17270 or rob:CK5_30640 or haxi:HAALTHF_04080n or ctc:CTC_01706 or rum:CK1_38970 or rum:CK1_38980.
- Hydroxylamine + NADH + 2 H+ => H2O + NAD + NH3 in the cytosol. Hydroxylamine Reductase (Nadh) (EC 1.7.1.10, 1.7.99.1), encoded by rto:RTO_27890 or cle:Clole_1194.
- Ethylnitronate + O2 + H+ + FMNH2 <=> H2O + FMN + Acetaldehyde + Nitrite in the cytosol. ethylnitronate:oxygen 2-oxidoreductase (nitrite-forming) (EC 1.13.12.16), encoded by rum:CK1_29260 or abut:Ami103574_14870.
- Nitrite + 3 NADH + 4 H+ => NH4OH + H2O + 3 NAD in the cytosol. ammonium-hydroxide:NADP+ oxidoreductase (EC 1.7.1.4), encoded by dsy:DSY1991.
- 2 H2O + NH3 + 6 Oxidizedferredoxin <=> 7 H+ + Nitrite + 6 Reducedferredoxin in the cytosol. Ammonia:ferredoxin oxidoreductase (EC 1.7.7.1), no gene assigned.
- N2 + 8 Reducedferredoxin + 16 H2O + 16 ATP <=> 8 Oxidizedferredoxin + H2 + 16 ADP + 16 Phosphate + 2 NH3 + 6 H+ in the cytosol. reduced ferredoxin:dinitrogen oxidoreductase (ATP-hydrolysing) (EC 1.18.6.1), encoded by mig:Metig_1207 or ctyk:CTK_C16040 or seds:AAY24_16615 or mig:Metig_1419 or carg:RSJ17_18420 or taci:TDSAC_1033.